A KEGG organism pathway
Organism: Geoalkalibacter halelectricus (Prokaryotes > Bacteria > Thermodesulfobacteriota > Geoalkalibacter)
Genes are placed on KEGG's reference pathway by orthology. The organism may not use every step.

[Reaction sequence 1]
Step 1: alpha-D-Glucose => alpha-D-Glucose 6-phosphate. ATP + alpha-D-Glucose <=> ADP + alpha-D-Glucose 6-phosphate (R01786, EC 2.7.1.2). Catalysed by glucokinase: L9S41_12960.
Step 2: alpha-D-Glucose 6-phosphate <=> D-Fructose 6-phosphate (R13199, EC 5.3.1.9). Catalysed by glucose-6-phosphate isomerase: pgi (L9S41_02085).
Step 3: D-Fructose 6-phosphate => D-Fructose 1,6-bisphosphate. ATP + D-Fructose 6-phosphate <=> ADP + D-Fructose 1,6-bisphosphate (R00756, EC 2.7.1.11). Catalysed by 6-phosphofructokinase 1: pfkA (L9S41_06410); ATP-dependent phosphofructokinase / diphosphate-dependent phosphofructokinase: L9S41_08470.
Step 4: D-Fructose 1,6-bisphosphate <=> Glycerone phosphate + D-Glyceraldehyde 3-phosphate (R01068, EC 4.1.2.13). Catalysed by fructose-bisphosphate aldolase, class II: L9S41_00585; fructose-bisphosphate aldolase, class I: L9S41_10880.
Step 5: Glycerone phosphate <=> D-Glyceraldehyde 3-phosphate. D-Glyceraldehyde 3-phosphate <=> Glycerone phosphate (R01015, EC 5.3.1.1). Catalysed by triosephosphate isomerase (TIM): tpiA (L9S41_04225).
Step 6: D-Glyceraldehyde 3-phosphate <=> 3-Phospho-D-glyceroyl phosphate. D-Glyceraldehyde 3-phosphate + Orthophosphate + NAD+ <=> 3-Phospho-D-glyceroyl phosphate + NADH + H+ (R01061, EC 1.2.1.12). Catalysed by glyceraldehyde 3-phosphate dehydrogenase (phosphorylating): gap (L9S41_04215), L9S41_14240.
Step 7: 3-Phospho-D-glyceroyl phosphate <=> 3-Phospho-D-glycerate. ATP + 3-Phospho-D-glycerate <=> ADP + 3-Phospho-D-glyceroyl phosphate (R01512, EC 2.7.2.3). Catalysed by phosphoglycerate kinase: L9S41_04220.
* Alternative to steps 6-7: D-Glyceraldehyde 3-phosphate => 3-Phospho-D-glycerate. D-Glyceraldehyde 3-phosphate + H2O + 2 Oxidized ferredoxin <=> 3-Phospho-D-glycerate + 2 H+ + 2 Reduced ferredoxin (R07159, EC 1.2.7.6). Catalysed by glyceraldehyde-3-phosphate dehydrogenase (ferredoxin): L9S41_05750.
Step 8: 3-Phospho-D-glycerate <=> 2-Phospho-D-glycerate. 2-Phospho-D-glycerate <=> 3-Phospho-D-glycerate (R01518, EC 5.4.2.12). Catalysed by 2,3-bisphosphoglycerate-independent phosphoglycerate mutase: gpmI (L9S41_01540); 2,3-bisphosphoglycerate-independent phosphoglycerate mutase: L9S41_05720, L9S41_08150.
Step 9: 2-Phospho-D-glycerate <=> Phosphoenolpyruvate. 2-Phospho-D-glycerate <=> Phosphoenolpyruvate + H2O (R00658, EC 4.2.1.11). Catalysed by enolase 1/2/3: eno (L9S41_10540).
Step 10: Phosphoenolpyruvate => Pyruvate. ATP + Pyruvate <=> ADP + Phosphoenolpyruvate (R00200, EC 2.7.1.40). Catalysed by pyruvate kinase: pyk (L9S41_10060).

[Reaction sequence 2]
Step 1: Acetyl-CoA + Oxaloacetate <=> Citrate. Citrate + CoA <=> Acetyl-CoA + H2O + Oxaloacetate (R00351, EC 2.3.3.1). Catalysed by citrate synthase: L9S41_07660.
Step 2: Citrate => Isocitrate. Citrate <=> cis-Aconitate + H2O (R01325, EC 4.2.1.3). Catalysed by aconitate hydratase: L9S41_15450; aconitate hydratase 2 / 2-methylisocitrate dehydratase: L9S41_15750. Then: Isocitrate <=> cis-Aconitate + H2O (R01900, EC 4.2.1.3). Catalysed by aconitate hydratase: L9S41_15450; aconitate hydratase 2 / 2-methylisocitrate dehydratase: L9S41_15750. Alternatively: Citrate <=> Isocitrate (R01324, EC 4.2.1.3). Catalysed by aconitate hydratase: L9S41_15450; aconitate hydratase 2 / 2-methylisocitrate dehydratase: L9S41_15750.
Step 3: Isocitrate => 2-Oxoglutarate. Isocitrate + NADP+ <=> Oxalosuccinate + NADPH + H+ (R01899, EC 1.1.1.42). Catalysed by isocitrate dehydrogenase: L9S41_15720. Then: Oxalosuccinate <=> 2-Oxoglutarate + CO2 (R00268, EC 1.1.1.42). Catalysed by isocitrate dehydrogenase: L9S41_15720. Alternatively: Isocitrate + NADP+ <=> 2-Oxoglutarate + CO2 + NADPH + H+ (R00267, EC 1.1.1.42). Catalysed by isocitrate dehydrogenase: L9S41_15720.
Step 4: 2-Oxoglutarate + Enzyme N6-(lipoyl)lysine => [Dihydrolipoyllysine-residue succinyltransferase] S-succinyldihydrolipoyllysine. 2-Oxoglutarate + Thiamin diphosphate <=> 3-Carboxy-1-hydroxypropyl-ThPP + CO2 (R00621, EC 1.2.4.2). Catalysed by 2-oxoglutarate dehydrogenase E1 component: L9S41_08510. Then: 3-Carboxy-1-hydroxypropyl-ThPP + Enzyme N6-(lipoyl)lysine <=> [Dihydrolipoyllysine-residue succinyltransferase] S-succinyldihydrolipoyllysine + Thiamin diphosphate (R03316, EC 1.2.4.2). Catalysed by 2-oxoglutarate dehydrogenase E1 component: L9S41_08510. Alternatively: 2-Oxoglutarate + Enzyme N6-(lipoyl)lysine <=> [Dihydrolipoyllysine-residue succinyltransferase] S-succinyldihydrolipoyllysine + CO2 (R01700, EC 1.2.4.2). Catalysed by 2-oxoglutarate dehydrogenase E1 component: L9S41_08510.
Step 5: [Dihydrolipoyllysine-residue succinyltransferase] S-succinyldihydrolipoyllysine => Succinyl-CoA + Enzyme N6-(dihydrolipoyl)lysine. Succinyl-CoA + Enzyme N6-(dihydrolipoyl)lysine <=> CoA + [Dihydrolipoyllysine-residue succinyltransferase] S-succinyldihydrolipoyllysine (R02570, EC 2.3.1.61). Catalysed by 2-oxoglutarate dehydrogenase E2 component (dihydrolipoamide succinyltransferase): odhB (L9S41_08505).
Step 6: Enzyme N6-(dihydrolipoyl)lysine => Enzyme N6-(lipoyl)lysine. Enzyme N6-(dihydrolipoyl)lysine + NAD+ <=> Enzyme N6-(lipoyl)lysine + NADH + H+ (R07618, EC 1.8.1.4). Catalysed by dihydrolipoyl dehydrogenase: L9S41_03600, lpdA (L9S41_15230).
* Alternative to steps 4-5: 2-Oxoglutarate <=> Succinyl-CoA. 2 Reduced ferredoxin + Succinyl-CoA + CO2 + 2 H+ <=> 2 Oxidized ferredoxin + 2-Oxoglutarate + CoA (R01197, EC 1.2.7.11, 1.2.7.3). Catalysed by 2-oxoglutarate/2-oxoacid ferredoxin oxidoreductase subunit alpha: L9S41_08160, L9S41_15735; 2-oxoglutarate/2-oxoacid ferredoxin oxidoreductase subunit beta: L9S41_08165, L9S41_15740; 2-oxoglutarate ferredoxin oxidoreductase subunit delta: L9S41_08155, L9S41_15730; 2-oxoglutarate ferredoxin oxidoreductase subunit gamma: L9S41_08170, L9S41_15745.
Step 7: Succinyl-CoA <=> Succinate. ATP + Succinate + CoA <=> ADP + Orthophosphate + Succinyl-CoA (R00405, EC 6.2.1.5). Catalysed by succinyl-CoA synthetase alpha subunit: sucD (L9S41_09280); succinyl-CoA synthetase beta subunit: sucC (L9S41_09275).
Step 8: Succinate <=> Fumarate. Quinone + Succinate <=> Hydroquinone + Fumarate (R02164, EC 1.3.5.1). Catalysed by succinate dehydrogenase flavoprotein subunit: L9S41_07025; succinate dehydrogenase iron-sulfur subunit: L9S41_07030; succinate dehydrogenase cytochrome b subunit: L9S41_07020.
Step 9: Fumarate <=> (S)-Malate. (S)-Malate <=> Fumarate + H2O (R01082, EC 4.2.1.2). Catalysed by fumarate hydratase, class I: L9S41_10255; fumarate hydratase, class II: L9S41_09670.
Step 10: (S)-Malate <=> Oxaloacetate. (S)-Malate + NAD+ <=> Oxaloacetate + NADH + H+ (R00342, EC 1.1.1.37). Catalysed by malate dehydrogenase: mdh (L9S41_15725).

[Reaction sequence 3]
Step 1: D-Fructose 6-phosphate + D-Glyceraldehyde 3-phosphate <=> D-Erythrose 4-phosphate + D-Xylulose 5-phosphate (R01067, EC 2.2.1.1). Catalysed by transketolase: L9S41_05020, L9S41_05025, tkt (L9S41_10195).
Step 2: D-Erythrose 4-phosphate + D-Fructose 6-phosphate <=> Sedoheptulose 7-phosphate + D-Glyceraldehyde 3-phosphate. Sedoheptulose 7-phosphate + D-Glyceraldehyde 3-phosphate <=> D-Erythrose 4-phosphate + D-Fructose 6-phosphate (R08575, EC 2.2.1.2). Catalysed by transaldolase: fsa (L9S41_09265).
Step 3: Sedoheptulose 7-phosphate + D-Glyceraldehyde 3-phosphate <=> D-Ribose 5-phosphate + D-Xylulose 5-phosphate (R01641, EC 2.2.1.1). Catalysed by transketolase: L9S41_05020, L9S41_05025, tkt.
Step 4: D-Xylulose 5-phosphate <=> D-Ribulose 5-phosphate. D-Ribulose 5-phosphate <=> D-Xylulose 5-phosphate (R01529, EC 5.1.3.1). Catalysed by ribulose-phosphate 3-epimerase: rpe (L9S41_11570).
Step 5: D-Ribulose 5-phosphate <=> D-Ribose 5-phosphate. D-Ribose 5-phosphate <=> D-Ribulose 5-phosphate (R01056, EC 5.3.1.6). Catalysed by ribose 5-phosphate isomerase B: rpiB (L9S41_03375).

[Reaction sequence 4]
Step 1: Glycine + Lipoylprotein <=> [Protein]-S8-aminomethyldihydrolipoyllysine + CO2 (R03425, EC 1.4.4.2). Catalysed by glycine cleavage system P protein (glycine dehydrogenase) subunit 1: gcvPA (L9S41_11220); glycine cleavage system P protein (glycine dehydrogenase) subunit 2: gcvPB (L9S41_11225).
Step 2: [Protein]-S8-aminomethyldihydrolipoyllysine + Tetrahydrofolate <=> Dihydrolipoylprotein + 5,10-Methylenetetrahydrofolate + Ammonia (R04125, EC 2.1.2.10). Catalysed by glycine cleavage system T protein (aminomethyltransferase): gcvT (L9S41_11210).
Step 3: Dihydrolipoylprotein => Lipoylprotein. Dihydrolipoylprotein + NAD+ <=> Lipoylprotein + NADH + H+ (R03815, EC 1.8.1.4). Catalysed by dihydrolipoyl dehydrogenase: L9S41_03600, lpdA.
Step 4: From the substrate of step 2: Glycine + Tetrahydrofolate => Ammonia + 5,10-Methylenetetrahydrofolate. Glycine + Tetrahydrofolate + NAD+ <=> 5,10-Methylenetetrahydrofolate + Ammonia + CO2 + NADH + H+ (R01221, EC 1.4.1.27). Catalysed by glycine cleavage system P protein (glycine dehydrogenase) subunit 1: gcvPA; glycine cleavage system P protein (glycine dehydrogenase) subunit 2: gcvPB; dihydrolipoyl dehydrogenase: L9S41_03600, lpdA; glycine cleavage system T protein (aminomethyltransferase): gcvT; glycine cleavage system H protein: gcvH (L9S41_11215).

[Reaction sequence 5]
Step 1: Pyruvate + Thiamin diphosphate => 2-(alpha-Hydroxyethyl)thiamine diphosphate. Pyruvate + Thiamin diphosphate <=> 2-(alpha-Hydroxyethyl)thiamine diphosphate + CO2 (R00014, EC 1.2.4.1). Catalysed by pyruvate dehydrogenase E1 component subunit alpha: pdhA (L9S41_05785); pyruvate dehydrogenase E1 component subunit beta: L9S41_05790.
Step 2: 2-(alpha-Hydroxyethyl)thiamine diphosphate + Enzyme N6-(lipoyl)lysine <=> [Dihydrolipoyllysine-residue acetyltransferase] S-acetyldihydrolipoyllysine + Thiamin diphosphate (R03270, EC 1.2.4.1). Catalysed by pyruvate dehydrogenase E1 component subunit alpha: pdhA; pyruvate dehydrogenase E1 component subunit beta: L9S41_05790.
Step 3: [Dihydrolipoyllysine-residue acetyltransferase] S-acetyldihydrolipoyllysine => Acetyl-CoA + Enzyme N6-(dihydrolipoyl)lysine. Acetyl-CoA + Enzyme N6-(dihydrolipoyl)lysine <=> CoA + [Dihydrolipoyllysine-residue acetyltransferase] S-acetyldihydrolipoyllysine (R02569, EC 2.3.1.12). Catalysed by pyruvate dehydrogenase E2 component (dihydrolipoyllysine-residue acetyltransferase): L9S41_05795.
* Alternative to steps 1-3: Pyruvate => Acetyl-CoA. Pyruvate + CoA + NAD+ <=> Acetyl-CoA + CO2 + NADH + H+ (R00209, EC 1.2.1.104). Catalysed by pyruvate dehydrogenase E1 component subunit alpha: pdhA; pyruvate dehydrogenase E1 component subunit beta: L9S41_05790; dihydrolipoyl dehydrogenase: L9S41_03600, lpdA; pyruvate dehydrogenase E2 component (dihydrolipoyllysine-residue acetyltransferase): L9S41_05795. Alternatively: 2 Reduced ferredoxin + Acetyl-CoA + CO2 + 2 H+ <=> 2 Oxidized ferredoxin + Pyruvate + CoA (R01196, EC 1.2.7.1, 1.2.7.11). Catalysed by 2-oxoglutarate/2-oxoacid ferredoxin oxidoreductase subunit alpha: L9S41_08160, L9S41_15735; 2-oxoglutarate/2-oxoacid ferredoxin oxidoreductase subunit beta: L9S41_08165, L9S41_15740; pyruvate-ferredoxin/flavodoxin oxidoreductase: nifJ (L9S41_11485). Alternatively: Pyruvate + CoA + Oxidized flavodoxin <=> Acetyl-CoA + CO2 + Reduced flavodoxin (R10866, EC 1.2.8.1). Catalysed by pyruvate-ferredoxin/flavodoxin oxidoreductase: nifJ.
Step 4: Enzyme N6-(dihydrolipoyl)lysine => Enzyme N6-(lipoyl)lysine. Reaction R07618 (L9S41_03600, lpdA), as in step 6 of reaction sequence 2.

[Reaction sequence 6]
Step 1: L-Serine => O-Acetyl-L-serine. L-Serine + Acetyl-CoA <=> O-Acetyl-L-serine + CoA (R00586, EC 2.3.1.30). Catalysed by serine O-acetyltransferase: cysE (L9S41_10280).
Step 2: O-Acetyl-L-serine + Hydrogen sulfide => L-Cysteine. O-Acetyl-L-serine + Hydrogen sulfide <=> L-Cysteine + Acetate (R00897, EC 2.5.1.47). Catalysed by cysteine synthase: cysK (L9S41_08725), cysK (L9S41_15430).

[Reaction sequence 7]
Step 1: Acetyl-CoA <=> Acetyl phosphate. Acetyl-CoA + Orthophosphate <=> CoA + Acetyl phosphate (R00230, EC 2.3.1.8). Catalysed by phosphate acetyltransferase: pta (L9S41_11235).
Step 2: Acetyl phosphate <=> Acetate. ATP + Acetate <=> ADP + Acetyl phosphate (R00315, EC 2.7.2.1). Catalysed by acetate kinase: L9S41_11240.

[Reaction sequence 8]
Step 1: (S)-Malate <=> Pyruvate + CO2. (S)-Malate + NADP+ <=> Pyruvate + CO2 + NADPH + H+ (R00216, EC 1.1.1.40). Catalysed by malate dehydrogenase (oxaloacetate-decarboxylating)(NADP+): L9S41_10770.
Step 2: Pyruvate => Phosphoenolpyruvate. ATP + Pyruvate + Orthophosphate <=> AMP + Phosphoenolpyruvate + Diphosphate (R00206, EC 2.7.9.1). Catalysed by pyruvate, orthophosphate dikinase: ppdK (L9S41_00630).

[Reaction sequence 9 (genes listed for only part of it)]
Step 1: Acetyl-CoA <=> Pyruvate. Reaction R01196 (L9S41_08160, L9S41_15735, L9S41_08165, L9S41_15740, nifJ), as in the alternative to steps 1-3 of reaction sequence 5. Alternatively: Reaction R10866 (nifJ), as in the alternative to steps 1-3 of reaction sequence 5.
Step 2: Pyruvate => Phosphoenolpyruvate. ATP + Pyruvate + H2O <=> AMP + Phosphoenolpyruvate + Orthophosphate (R00199, EC 2.7.9.2). Catalysed by pyruvate, water dikinase: ppsA (L9S41_07945). Alternatively: Reaction R00206 (ppdK), as in step 2 of reaction sequence 8.
Step 3: Phosphoenolpyruvate => Oxaloacetate. Orthophosphate + Oxaloacetate <=> H2O + Phosphoenolpyruvate + CO2 (R00345, EC 4.1.1.31). Catalysed by phosphoenolpyruvate carboxylase: L9S41_04910.
* Alternative to steps 2-3: Pyruvate => Oxaloacetate. ATP + Pyruvate + HCO3- <=> ADP + Orthophosphate + Oxaloacetate (R00344, EC 6.4.1.1). Catalysed by pyruvate carboxylase: L9S41_15685.
Step 4: Oxaloacetate <=> (S)-Malate. Reaction R00342 (mdh), as in step 10 of reaction sequence 2.
Step 5: (S)-Malate <=> Fumarate. Reaction R01082 (L9S41_10255, L9S41_09670), as in step 9 of reaction sequence 2.
Step 6: Fumarate <=> Succinate. Reaction R02164 (L9S41_07025, L9S41_07030, L9S41_07020), as in step 8 of reaction sequence 2.
Step 7: Succinate <=> Succinyl-CoA. Reaction R00405 (sucD, sucC), as in step 7 of reaction sequence 2.
Step 8: Succinyl-CoA <=> 2-Oxoglutarate. Reaction R01197 (L9S41_08160, L9S41_15735, L9S41_08165, L9S41_15740, L9S41_08155, L9S41_15730, L9S41_08170, L9S41_15745), as in the alternative to steps 4-5 of reaction sequence 2.
Step 9: 2-Oxoglutarate <=> Isocitrate. Reaction R00267 (L9S41_15720), as in step 3 of reaction sequence 2.
Step 10: Isocitrate => cis-Aconitate. Reaction R01900 (L9S41_15450, L9S41_15750), as in step 2 of reaction sequence 2.
Step 11: cis-Aconitate => Citrate. Reaction R01325 (L9S41_15450, L9S41_15750), as in step 2 of reaction sequence 2.
Step 12: Citrate => (3S)-Citryl-CoA. Reaction R01322. No gene is listed for this step.
Step 13: (3S)-Citryl-CoA => Oxaloacetate + Acetyl-CoA. (3S)-Citryl-CoA <=> Acetyl-CoA + Oxaloacetate (R00354, EC 4.1.3.34). Catalysed by citryl-CoA lyase: L9S41_03075.

[Reaction sequence 10 (genes listed for only part of it)]
Step 1: CO2 + D-Ribulose 1,5-bisphosphate => 3-Phospho-D-glycerate. Reaction R00024. No gene is listed for this step.
Step 2: 3-Phospho-D-glycerate <=> 3-Phospho-D-glyceroyl phosphate. Reaction R01512 (L9S41_04220), as in step 7 of reaction sequence 1.
Step 3: 3-Phospho-D-glyceroyl phosphate <=> D-Glyceraldehyde 3-phosphate. Reaction R01061 (gap, L9S41_14240), as in step 6 of reaction sequence 1.
Step 4: D-Glyceraldehyde 3-phosphate <=> Glycerone phosphate. Reaction R01015 (tpiA), as in step 5 of reaction sequence 1.
Step 5: D-Glyceraldehyde 3-phosphate + Glycerone phosphate <=> D-Fructose 1,6-bisphosphate. Reaction R01068 (L9S41_00585, L9S41_10880), as in step 4 of reaction sequence 1.
Step 6: D-Fructose 1,6-bisphosphate => D-Fructose 6-phosphate. D-Fructose 1,6-bisphosphate + H2O <=> D-Fructose 6-phosphate + Orthophosphate (R00762, EC 3.1.3.11). Catalysed by fructose-1,6-bisphosphatase II: glpX (L9S41_06155); fructose-1,6-bisphosphatase I: L9S41_07385.
Step 7: D-Fructose 6-phosphate + D-Glyceraldehyde 3-phosphate <=> D-Erythrose 4-phosphate + D-Xylulose 5-phosphate. Reaction R01067 (L9S41_05020, L9S41_05025, tkt), as in step 1 of reaction sequence 3.
Step 8: D-Erythrose 4-phosphate + Glycerone phosphate => Sedoheptulose 1,7-bisphosphate. Sedoheptulose 1,7-bisphosphate <=> Glycerone phosphate + D-Erythrose 4-phosphate (R01829, EC 4.1.2.13). Catalysed by fructose-bisphosphate aldolase, class II: L9S41_00585; fructose-bisphosphate aldolase, class I: L9S41_10880.
Step 9: From the product of step 7: D-Erythrose 4-phosphate + D-Fructose 6-phosphate <=> Sedoheptulose 7-phosphate + D-Glyceraldehyde 3-phosphate. Reaction R08575 (fsa), as in step 2 of reaction sequence 3.
Step 10: From the product of step 8: Sedoheptulose 1,7-bisphosphate => Sedoheptulose 7-phosphate. Reaction R01845. No gene is listed for this step.
Step 11: Sedoheptulose 7-phosphate + D-Glyceraldehyde 3-phosphate <=> D-Ribose 5-phosphate + D-Xylulose 5-phosphate. Reaction R01641 (L9S41_05020, L9S41_05025, tkt), as in step 3 of reaction sequence 3.
Step 12: D-Ribose 5-phosphate <=> D-Ribulose 5-phosphate. Reaction R01056 (rpiB), as in step 5 of reaction sequence 3.
Step 13: From the product of step 11: D-Xylulose 5-phosphate <=> D-Ribulose 5-phosphate. Reaction R01529 (rpe), as in step 4 of reaction sequence 3.
Step 14: D-Ribulose 5-phosphate => D-Ribulose 1,5-bisphosphate. Reaction R01523. No gene is listed for this step.

[Reaction sequence 11 (genes listed for only part of it)]
Step 1: Propanoyl-CoA => (S)-Methylmalonyl-CoA. Reaction R01859. No gene is listed for this step.
Step 2: (S)-Methylmalonyl-CoA => (R)-Methylmalonyl-CoA. (R)-Methylmalonyl-CoA <=> (S)-Methylmalonyl-CoA (R02765, EC 5.1.99.1). Catalysed by methylmalonyl-CoA/ethylmalonyl-CoA epimerase: mce (L9S41_02765).
Step 3: (R)-Methylmalonyl-CoA <=> Succinyl-CoA (R00833, EC 5.4.99.2). Catalysed by methylmalonyl-CoA mutase, N-terminal domain: L9S41_15920; methylmalonyl-CoA mutase, C-terminal domain: L9S41_16350.

[Further reactions]
* Acetyl-CoA => Malonyl-CoA. ATP + Acetyl-CoA + HCO3- <=> ADP + Orthophosphate + Malonyl-CoA (R00742, EC 6.4.1.2). Catalysed by acetyl-CoA carboxylase, biotin carboxylase subunit: accC (L9S41_07850); acetyl-CoA carboxylase carboxyl transferase subunit alpha: accA (L9S41_10465); acetyl-CoA carboxylase carboxyl transferase subunit beta: accD (L9S41_15130); acetyl-CoA carboxylase biotin carboxyl carrier protein: accB (L9S41_07845).
* 3-Hydroxypropionyl-CoA => Propenoyl-CoA. 3-Hydroxypropionyl-CoA <=> Propenoyl-CoA + H2O (R03045, EC 4.2.1.17). Catalysed by 3-hydroxyacyl-CoA dehydrogenase / enoyl-CoA hydratase / 3-hydroxybutyryl-CoA epimerase: L9S41_05780.
* Crotonoyl-CoA <=> (S)-3-Hydroxybutanoyl-CoA. (S)-3-Hydroxybutanoyl-CoA <=> Crotonoyl-CoA + H2O (R03026, EC 4.2.1.150, 4.2.1.17). Catalysed by short-chain-enoyl-CoA hydratase: L9S41_06830, L9S41_17450; 3-hydroxyacyl-CoA dehydrogenase / enoyl-CoA hydratase / 3-hydroxybutyryl-CoA epimerase: L9S41_05780.
* (S)-3-Hydroxybutanoyl-CoA <=> Acetoacetyl-CoA. (S)-3-Hydroxybutanoyl-CoA + NAD+ <=> Acetoacetyl-CoA + NADH + H+ (R01975, EC 1.1.1.35). Catalysed by 3-hydroxyacyl-CoA dehydrogenase / enoyl-CoA hydratase / 3-hydroxybutyryl-CoA epimerase: L9S41_05780.
* Acetoacetyl-CoA <=> Acetyl-CoA. 2 Acetyl-CoA <=> CoA + Acetoacetyl-CoA (R00238, EC 2.3.1.9). Catalysed by acetyl-CoA C-acetyltransferase: L9S41_10260, L9S41_17460.
* (2S)-Ethylmalonyl-CoA <=> (2R)-Ethylmalonyl-CoA (R09979, EC 5.1.99.1). Catalysed by methylmalonyl-CoA/ethylmalonyl-CoA epimerase: mce.
* Glycine => L-Serine. 5,10-Methylenetetrahydrofolate + Glycine + H2O <=> Tetrahydrofolate + L-Serine (R00945, EC 2.1.2.1). Catalysed by glycine hydroxymethyltransferase: L9S41_03380.
* CO2 <=> Formylmethanofuran. Formylmethanofuran + 2 Oxidized ferredoxin + H2O <=> Methanofuran + 2 Reduced ferredoxin + CO2 + 2 H+ (R03015, EC 1.2.7.12). Catalysed by formylmethanofuran dehydrogenase subunit E: L9S41_14300.
* CO2 => Formate. Formate + NADP+ <=> CO2 + NADPH + H+ (R00134, EC 1.17.1.10). Catalysed by formate dehydrogenase (NADP+) alpha subunit: L9S41_11605; formate dehydrogenase (NADP+) beta subunit: L9S41_11600.
* 10-Formyltetrahydrofolate => 5,10-Methenyltetrahydrofolate. 5,10-Methenyltetrahydrofolate + H2O <=> 10-Formyltetrahydrofolate + H+ (R01655, EC 3.5.4.9). Catalysed by methylenetetrahydrofolate dehydrogenase (NADP+) / methenyltetrahydrofolate cyclohydrolase: folD (L9S41_11195).
* 5,10-Methenyltetrahydrofolate => 5,10-Methylenetetrahydrofolate. 5,10-Methylenetetrahydrofolate + NADP+ <=> 5,10-Methenyltetrahydrofolate + NADPH (R01220, EC 1.5.1.5). Catalysed by methylenetetrahydrofolate dehydrogenase (NADP+) / methenyltetrahydrofolate cyclohydrolase: folD.
* 5,10-Methylenetetrahydrofolate => 5-Methyltetrahydrofolate. 5-Methyltetrahydrofolate + NAD+ <=> 5,10-Methylenetetrahydrofolate + NADH + H+ (R07168, EC 1.5.1.54). Catalysed by methylenetetrahydrofolate reductase (NADH): L9S41_11205.
* Propanoyl-CoA => Propenoyl-CoA. Electron-transferring flavoprotein + Propanoyl-CoA <=> Reduced electron-transferring flavoprotein + Propenoyl-CoA (R04432, EC 1.3.8.1). Catalysed by butyryl-CoA dehydrogenase: L9S41_17440, L9S41_17445.
* Oxaloacetate => Phosphoenolpyruvate. ATP + Oxaloacetate <=> ADP + Phosphoenolpyruvate + CO2 (R00341, EC 4.1.1.49). Catalysed by phosphoenolpyruvate carboxykinase (ATP): pckA (L9S41_02605).
* 3-Phospho-D-glycerate => 3-Phosphonooxypyruvate. 3-Phospho-D-glycerate + NAD+ <=> 3-Phosphonooxypyruvate + NADH + H+ (R01513, EC 1.1.1.95). Catalysed by D-3-phosphoglycerate dehydrogenase / 2-oxoglutarate reductase: serA (L9S41_01110), serA (L9S41_15960).
* D-Ribose 5-phosphate <=> 5-Phospho-alpha-D-ribose 1-diphosphate. ATP + D-Ribose 5-phosphate <=> AMP + 5-Phospho-alpha-D-ribose 1-diphosphate (R01049, EC 2.7.6.1). Catalysed by ribose-phosphate pyrophosphokinase: L9S41_11095, L9S41_17720.
* (Z)-But-2-ene-1,2,3-tricarboxylate <=> (2S,3R)-3-Hydroxybutane-1,2,3-tricarboxylate. (2S,3R)-3-Hydroxybutane-1,2,3-tricarboxylate <=> (Z)-But-2-ene-1,2,3-tricarboxylate + H2O (R04425, EC 4.2.1.99). Catalysed by aconitate hydratase 2 / 2-methylisocitrate dehydratase: L9S41_15750; aconitate hydratase A / 2-methylisocitrate dehydratase: L9S41_15450.
* D-Glyceraldehyde => D-Glycerate. D-Glyceraldehyde + H2O + Oxidized ferredoxin <=> D-Glycerate + H+ + Reduced ferredoxin (R08571, EC 1.2.7.5). Catalysed by aldehyde:ferredoxin oxidoreductase: L9S41_14700, L9S41_14740, L9S41_16990.
* Butanoyl-CoA => Crotonoyl-CoA. Butanoyl-CoA + FAD <=> FADH2 + Crotonoyl-CoA (R01175, EC 1.3.8.1). Catalysed by butyryl-CoA dehydrogenase: L9S41_17440, L9S41_17445.
* (S)-3-Hydroxybutanoyl-CoA <=> Acetoacetyl-CoA. (S)-3-Hydroxybutanoyl-CoA + NADP+ <=> Acetoacetyl-CoA + NADPH + H+ (R01976, EC 1.1.1.157). Catalysed by 3-hydroxybutyryl-CoA dehydrogenase: L9S41_17455.
* D-Glyceraldehyde 3-phosphate => 3-Phospho-D-glycerate. D-Glyceraldehyde 3-phosphate + NADP+ + H2O <=> 3-Phospho-D-glycerate + NADPH + H+ (R01058, EC 1.2.1.9). Catalysed by glyceraldehyde-3-phosphate dehydrogenase (NADP+): L9S41_09420.
* 2-Oxoglutarate => Succinyl-CoA. 2-Oxoglutarate + CoA + NAD+ <=> Succinyl-CoA + CO2 + NADH + H+ (R08549, EC 1.2.1.105). Catalysed by 2-oxoglutarate dehydrogenase E1 component: L9S41_08510; dihydrolipoyl dehydrogenase: L9S41_03600, lpdA; 2-oxoglutarate dehydrogenase E2 component (dihydrolipoamide succinyltransferase): odhB.
* alpha-D-Glucose 6-phosphate <=> beta-D-Fructose 6-phosphate (R02740, EC 5.3.1.9). Catalysed by glucose-6-phosphate isomerase: pgi.
* L-Serine => Ammonia + Pyruvate. L-Serine <=> Pyruvate + Ammonia (R00220, EC 4.3.1.19). Catalysed by threonine dehydratase: ilvA (L9S41_10000), ilvA (L9S41_10265).
* Ammonia => Carbamoyl phosphate. ATP + Ammonia + HCO3- <=> ADP + Carbamoyl phosphate + H2O (R00150, EC 2.7.2.2). Catalysed by carbamate kinase: L9S41_13115.
* Formylmethanofuran => Formate. Formylmethanofuran + H2O <=> Formate + Methanofuran (R08060, EC 1.2.7.12). Catalysed by formylmethanofuran dehydrogenase subunit E: L9S41_14300.
* Formate => CO2. Formate + NAD+ <=> H+ + CO2 + NADH (R00519, EC 1.17.1.9). Catalysed by formate dehydrogenase major subunit: fdnG (L9S41_14465), fdnG (L9S41_14495); formate dehydrogenase iron-sulfur subunit: L9S41_14470, L9S41_14500; formate dehydrogenase subunit gamma: L9S41_14505.
* Formaldehyde => Formate. 2 Formaldehyde + H2O <=> Formate + Methanol (R00614, EC 1.2.98.1). Catalysed by formaldehyde dismutase / methanol dehydrogenase: L9S41_14580.

This pathway is Carbon metabolism - Geoalkalibacter halelectricus.
KEGG pathway ghc01200
Class: Pathway map

[Modules complete in this genome]
* Cysteine biosynthesis, serine => cysteine (M00021)
* Citrate cycle, first carbon oxidation, oxaloacetate => 2-oxoglutarate (M00010)
* Citrate cycle, second carbon oxidation, 2-oxoglutarate => oxaloacetate (M00011)
* Glycolysis, core module involving three-carbon compounds (M00002)
* PRPP biosynthesis, ribose-5P => PRPP (M00005)
* Glycolysis (Embden-Meyerhof pathway), glucose => pyruvate (M00001)
* Pentose phosphate pathway, non-oxidative phase, fructose-6P => ribose-5P (M00007)
* Citrate cycle (TCA cycle, Krebs cycle) (M00009)
* Glycine cleavage system (M00621)
* Phosphate acetyltransferase-acetate kinase pathway, acetyl-CoA => acetate (M00579)
* CAM (Crassulacean acid metabolism), dark (M00168)
* Pyruvate oxidation, pyruvate => acetyl-CoA (M00307)
* CAM (Crassulacean acid metabolism), light (M00169)
